Pathway: Peroxisome - Methylophilus sp. DW102
KEGG pathway medz04146
Organism: Methylophilus sp. DW102 (Prokaryotes > Bacteria > Betaproteobacteria > Methylophilus)
Derived from the reference map by orthology, which does not show that the pathway is active here.
Only part of this genome's gene assignments is listed here.
Class: Cellular Processes > Transport and catabolism

## Genes
- icd (MTDW_09230): isocitrate dehydrogenase [K00031; EC 1.1.1.42]
- MTDW_00590: catalase [K03781; EC 1.11.1.6]
- MTDW_24610: superoxide dismutase, Fe-Mn family [K04564; EC 1.15.1.1]
- MTDW_05560: superoxide dismutase, Cu-Zn family [K04565; EC 1.15.1.1]
